One subsystem of Lactobacillus casei CRF28 (Tjmoutinho/Lactobacillus), a genome-scale metabolic model of Lacticaseibacillus casei CRF28: 4 reactions and 3 genes.
The model file names no subsystems; reactions are grouped by the subsystem or pathway that their identifiers have in BiGG, VMH, KEGG or MetaCyc, so a group may be only a fragment of its pathway.

1. Palmitoyl-CoA:retinol O-acyltransferase, EC 2.3.1.76
   Palmitoyl-CoA + Retinol ⇌ CoA + Retinol palmitate  (cytosol)
   Genes: 1051654_._3_._peg_._929

2. Acyl-CoA:retinol O-acyltransferase, EC 2.3.1.76
   Retinol + Acyl-CoA ⇌ CoA + H+ + Retinyl ester  (cytosol)
   Genes: 1051654_._3_._peg_._929

3. Retinol:NAD+ oxidoreductase, EC 1.1.1.1, 1.1.1.105
   NAD + Retinol ⇌ NADH + H+ + Retinal  (cytosol)
   Genes: 1051654_._3_._peg_._1814 or 1051654_._3_._peg_._665

4. Palmitoyl-CoA:retinol O-acyltransferase, EC 2.3.1.76
   Palmitoyl-CoA + 11-cis-Retinol ⇌ CoA + 11-cis-Retinyl palmitate  (cytosol)
   Genes: 1051654_._3_._peg_._929

Genes: 1051654_._3_._peg_._929, 1051654_._3_._peg_._1814, 1051654_._3_._peg_._665

Subsystem: Retinol metabolism